EMBL GEMs Eubacterium siraeum DSM 15702: Amino acids and related molecules
Organism: Eubacterium siraeum DSM 15702
4 reactions and 3 genes.
The model file names no subsystems; reactions are grouped by the subsystem or pathway that their identifiers have in BiGG, VMH, KEGG or MetaCyc, so a group may be only a fragment of its pathway.

- (R)-2,3-Dihydroxy-3-methylpentanoate => H2O + R 2 Oxo 3 methylpentanoate in the cytosol. Dihydroxy acid dehydratase  2 3 dihydroxy 3 methylpentanoate, encoded by WP_005353398.1.
- H2O + L-Isoleucine + NAD+ <=> H+ + NADH + Ammonium + R 2 Oxo 3 methylpentanoate in the cytosol. Isoleucine dehydrogenase (EC 1.4.1.20, 1.4.1.9), no gene assigned.
- Carbamoyl phosphate + L Ornithine <=> L-Citrulline + H+ + Phosphate in the cytosol. Ornithine carbamoyltransferase (EC 2.1.3.3), encoded by WP_005352843.1.
- H+ + H2O + 1-(5-Phosphoribosyl)-AMP => 1-(5-Phosphoribosyl)-5-[(5-phosphoribosylamino)methylideneamino]imidazole-4-carboxamide in the cytosol. Phosphoribosyl AMP cyclohydrolase (EC 3.5.4.19), encoded by WP_005355459.1.

Genes: WP_005353398.1, WP_005352843.1, WP_005355459.1